One subsystem of Hyphomicrobium-nitrativorans (paromita98/RECONSTRUCTION-OF-GENOME-SCALE-METABOLIC-MODEL), a genome-scale metabolic model of Hyphomicrobium nitrativorans: 7 reactions and 5 genes.

1. ATP:L-aspartate 4-phosphotransferase, EC 2.7.2.4
   ATP + L-Aspartate <=> ADP + 4-Phospho-L-aspartate  (cytosol)
   Genes: NC_022997_1_684610_685845
   KEGG R00480; MetaNetX MNXR96085

2. L-Aspartate-4-semialdehyde:NADP+ oxidoreductase (phosphorylating), EC 1.2.1.11
   Phosphate + NADP + L-Aspartate4-semialdehyde <=> H+ + NADPH + 4-Phospho-L-aspartate  (cytosol)
   Genes: NC_022997_1_432907_433902
   KEGG R02291; MetaNetX MNXR96039

3. L-Homoserine:NAD+ oxidoreductase, EC 1.1.1.3
   H+ + NADH + L-Aspartate4-semialdehyde => NAD + L-Homoserine  (cytosol)
   Genes: NC_022997_1_1835665_1836927
   KEGG R01773; MetaNetX MNXR100735

4. ATP:L-homoserine O-phosphotransferase, EC 2.7.1.39
   ATP + L-Homoserine => H+ + ADP + O-Phospho-L-homoserine  (cytosol)
   Genes: NC_022997_1_1169797_1168832
   KEGG R01771; MetaNetX MNXR100737

5. O-phospho-L-homoserine phosphate-lyase (adding water;L-threonine-forming), EC 4.2.3.1
   H2O + O-Phospho-L-homoserine <=> Phosphate + L-Threonine  (cytosol)
   Genes: NC_022997_1_1157829_1159220
   KEGG R01466; MetaNetX MNXR104846

6. L-Homoserine:NADP+ oxidoreductase, EC 1.1.1.3
   H+ + NADPH + L-Aspartate4-semialdehyde => NADP + L-Homoserine  (cytosol)
   Genes: NC_022997_1_1835665_1836927
   KEGG R01775; MetaNetX MNXR100734

7. O-Phospho-4-hydroxy-L-threonine phospho-lyase (adding water), EC 4.2.3.1
   H2O + 4-(Phosphonooxy)-threonine <=> Phosphate + 4-Hydroxy-L-threonine  (cytosol)
   Genes: NC_022997_1_1157829_1159220
   KEGG R05086; MetaNetX MNXR95024

Genes: NC_022997_1_684610_685845, NC_022997_1_1157829_1159220, NC_022997_1_1169797_1168832, NC_022997_1_1835665_1836927, NC_022997_1_432907_433902

Subsystem: THRBIOSYN-GS